Cardiolipin Biosynthesis CL(16:0/20:0/20:0/22:1(13Z)) (SMP0081200, PW082216)

Organism: Arabidopsis thaliana
Category: Metabolite Pathway / Metabolic

Description
Cardiolipin (CL) is an important component of the inner mitochondrial membrane, and it is essential for the optimal function of numerous enzymes that are involved in mitochondrial energy metabolism (Wikipedia). Cardiolipin biosynthesis occurs mainly in the mitochondria. All membrane-localized enzymes are coloured dark green in the image. First, dihydroxyacetone phosphate (or glycerone phosphate) from glycolysis is used by the chloroplastic enzyme glycerol-3-phosphate dehydrogenase [NAD(+)] to synthesize sn-glycerol 3-phosphate. Second, the mitochondrial enzyme glycerol-3-phosphate acyltransferase esterifies an acyl-group to the sn-1 position of sn-glycerol 3-phosphate to form 1-acyl-sn-glycerol 3-phosphate (lysophosphatidic acid or LPA). Third, the enzyme 1-acyl-sn-glycerol-3-phosphate acyltransferase converts LPA into phosphatidic acid (PA or 1,2-diacyl-sn-glycerol 3-phosphate) by esterifying an acyl-group to the sn-2 position of the glycerol backbone. PA is then transferred to the inner mitochondrial membrane to continue cardiolipin synthesis. Fourth, magnesium-dependent phosphatidate cytidylyltransferase catalyzes the conversion of PA into CDP-diacylglycerol. Fifth, CDP-diacylglycerol--glycerol-3-phosphate 3-phosphatidyltransferase synthesizes phosphatidylglycerophosphate (PGP). Sixth, phosphatidylglycerophosphatase and protein-tyrosine phosphatase dephosphorylates PGP to form phosphatidylglycerol (PG). Last, cardiolipin synthase catalyzes the synthesis of cardiolipin by transferring a phosphatidyl group from a second CDP-diacylglycerol to PG. It requires a divalent metal cation cofactor.

Steps
1. NADH + Dihydroxyacetone phosphate + Hydrogen Ion => NAD + Glycerol 3-phosphate; enzyme: Glycerol-3-phosphate dehydrogenase [NAD(+)], chloroplastic (DHAPRD)
2. Palmityl-CoA + Glycerol 3-phosphate => Coenzyme A + LPA(16:0/0:0); enzyme: glycerol-3-phosphate acyltransferase 1 (GPAT1)
3. Eicosanoyl-CoA + LPA(16:0/0:0) => Coenzyme A + PA(16:0/20:0); enzyme: 1-acyl-sn-glycerol-3-phosphate acyltransferase 3 (LPAT3)
4. Transport: PA(16:0/20:0) [Mitochondrial Outer Membrane] => PA(16:0/20:0) [Mitochondrial Inner Membrane]
5. Cytidine triphosphate + PA(16:0/20:0) => CDP-DG(16:0/20:0) + Pyrophosphate; enzyme: Phosphatidate cytidylyltransferase 1 (CDS1); EC 2.7.7.41
6. CDP-DG(16:0/20:0) + Glycerol 3-phosphate => PGP(16:0/20:0) + Cytidine monophosphate; enzyme: CDP-diacylglycerol--glycerol-3-phosphate 3-phosphatidyltransferase 1, chloroplastic (PGP1); EC 2.7.8.5
7. PGP(16:0/20:0) + Water => PG(16:0/20:0) + Phosphate; enzyme: Putative dual specificity protein phosphatase DSP8 (AT2G35680)
8. PG(16:0/20:0) + CDP-DG(20:0/22:1(13Z)) => Cytidine monophosphate + CL(16:0/20:0/20:0/22:1(13Z)); enzyme: Cardiolipin synthase (CMP-forming), mitochondrial (CLS)

Linked pathways
Glycolysis via Dihydroxyacetone phosphate

Proteins
Cardiolipin synthase (CMP-forming), mitochondrial (CLS, Q93YW7); Phosphatidate cytidylyltransferase 1 (CDS1, O04928); 1-acyl-sn-glycerol-3-phosphate acyltransferase 3 (LPAT3, Q9SYC8); Putative dual specificity protein phosphatase DSP8 (AT2G35680, Q9ZQP1); glycerol-3-phosphate acyltransferase 1 (GPAT1, Q9SHJ5); CDP-diacylglycerol--glycerol-3-phosphate 3-phosphatidyltransferase 1, chloroplastic (PGP1, O80952); Glycerol-3-phosphate dehydrogenase [NAD(+)] 1, chloroplastic (DHAPRD, Q9SCX9)

Metabolites
CDP-DG(16:0/20:0); CDP-DG(20:0/22:1(13Z)); CL(16:0/20:0/20:0/22:1(13Z)); Coenzyme A; Cytidine monophosphate; Cytidine triphosphate; Dihydroxyacetone phosphate; Eicosanoyl-CoA; Glycerol 3-phosphate; Hydrogen Ion; LPA(16:0/0:0); NAD; NADH; PA(16:0/20:0); PG(16:0/20:0); PGP(16:0/20:0); Palmityl-CoA; Phosphate; Pyrophosphate; Water

References
PMID 22409430, PMID 22303259, PMID 9628582, PMID 27862469, PMID 14593172, PMID 12897259, PMID 11130712, PMID 14993207, PMID 9085581, PMID 12068104, PMID 10617197